Estrogen metabolism in Homo sapiens (part 3 of 4)
Subsystem of ecModel_batch (SysBioChalmers/EnzymeConstrained_humanModels), a genome-scale metabolic model of Homo sapiens. It holds 742 reactions and 30 genes.

reaction | equation | compartment | EC | gene rule | PMID
(No10) | 2.0276e-07 prot_O15217 [extracellular] + pmet_HMR_2096 [mitochondria] -> 4-hydroxy-17beta-estradiol-2-S-glutathione [mitochondria] | several | - | GSTA4 | -
(No11) | 2.0276e-07 prot_Q9Y2Q3 [extracellular] + pmet_HMR_2096 [mitochondria] -> 4-hydroxy-17beta-estradiol-2-S-glutathione [mitochondria] | several | - | GSTK1 | -
(No12) | 2.0276e-07 prot_P28161 [extracellular] + pmet_HMR_2096 [mitochondria] -> 4-hydroxy-17beta-estradiol-2-S-glutathione [mitochondria] | several | - | GSTM2 | -
(No2) | 2.8935e-08 prot_Q9H4Y5 [extracellular] + pmet_HMR_2073 [mitochondria] -> estrone-2,3-quinone [mitochondria] + GSH [mitochondria] | several | - | GSTO2 | -
(No3) | 2.8935e-08 prot_P09211 [extracellular] + pmet_HMR_2073 [mitochondria] -> estrone-2,3-quinone [mitochondria] + GSH [mitochondria] | several | - | GSTP1 | -
(No4) | 2.8935e-08 prot_Q99735 [extracellular] + pmet_HMR_2073 [mitochondria] -> estrone-2,3-quinone [mitochondria] + GSH [mitochondria] | several | - | MGST2 | -
(No5) | 2.8935e-08 prot_O43708 [extracellular] + pmet_HMR_2073 [mitochondria] -> estrone-2,3-quinone [mitochondria] + GSH [mitochondria] | several | - | GSTZ1 | -
(No6) | 2.8935e-08 prot_P0CG30 [extracellular] + pmet_HMR_2073 [mitochondria] -> estrone-2,3-quinone [mitochondria] + GSH [mitochondria] | several | - | GSTT2B | -
(No7) | 2.8935e-08 prot_O14880 [extracellular] + pmet_HMR_2073 [mitochondria] -> estrone-2,3-quinone [mitochondria] + GSH [mitochondria] | several | - | MGST3 | -
(No8) | 2.8935e-08 prot_P78417 [extracellular] + pmet_HMR_2073 [mitochondria] -> estrone-2,3-quinone [mitochondria] + GSH [mitochondria] | several | - | GSTO1 | -
(No9) | 2.8935e-08 prot_Q03013 [extracellular] + pmet_HMR_2073 [mitochondria] -> estrone-2,3-quinone [mitochondria] + GSH [mitochondria] | several | - | GSTM4 | -
(No10) | 2.8935e-08 prot_O15217 [extracellular] + pmet_HMR_2073 [mitochondria] -> estrone-2,3-quinone [mitochondria] + GSH [mitochondria] | several | - | GSTA4 | -
(No11) | 2.8935e-08 prot_Q9Y2Q3 [extracellular] + pmet_HMR_2073 [mitochondria] -> estrone-2,3-quinone [mitochondria] + GSH [mitochondria] | several | - | GSTK1 | -
(No12) | 2.8935e-08 prot_P28161 [extracellular] + pmet_HMR_2073 [mitochondria] -> estrone-2,3-quinone [mitochondria] + GSH [mitochondria] | several | - | GSTM2 | -
(reversible) (No2) | 2.0276e-07 prot_Q9H4Y5 [extracellular] + pmet_HMR_2073_REV [mitochondria] -> 2-hydroxyestrone-4-S-glutathione [mitochondria] | several | - | GSTO2 | -
(reversible) (No3) | 2.0276e-07 prot_P09211 [extracellular] + pmet_HMR_2073_REV [mitochondria] -> 2-hydroxyestrone-4-S-glutathione [mitochondria] | several | - | GSTP1 | -
(reversible) (No4) | 2.0276e-07 prot_Q99735 [extracellular] + pmet_HMR_2073_REV [mitochondria] -> 2-hydroxyestrone-4-S-glutathione [mitochondria] | several | - | MGST2 | -
(reversible) (No5) | 2.0276e-07 prot_O43708 [extracellular] + pmet_HMR_2073_REV [mitochondria] -> 2-hydroxyestrone-4-S-glutathione [mitochondria] | several | - | GSTZ1 | -
(reversible) (No6) | 2.0276e-07 prot_P0CG30 [extracellular] + pmet_HMR_2073_REV [mitochondria] -> 2-hydroxyestrone-4-S-glutathione [mitochondria] | several | - | GSTT2B | -
(reversible) (No7) | 2.0276e-07 prot_O14880 [extracellular] + pmet_HMR_2073_REV [mitochondria] -> 2-hydroxyestrone-4-S-glutathione [mitochondria] | several | - | MGST3 | -
(reversible) (No8) | 2.0276e-07 prot_P78417 [extracellular] + pmet_HMR_2073_REV [mitochondria] -> 2-hydroxyestrone-4-S-glutathione [mitochondria] | several | - | GSTO1 | -
(reversible) (No9) | 2.0276e-07 prot_Q03013 [extracellular] + pmet_HMR_2073_REV [mitochondria] -> 2-hydroxyestrone-4-S-glutathione [mitochondria] | several | - | GSTM4 | -
(reversible) (No10) | 2.0276e-07 prot_O15217 [extracellular] + pmet_HMR_2073_REV [mitochondria] -> 2-hydroxyestrone-4-S-glutathione [mitochondria] | several | - | GSTA4 | -
(reversible) (No11) | 2.0276e-07 prot_Q9Y2Q3 [extracellular] + pmet_HMR_2073_REV [mitochondria] -> 2-hydroxyestrone-4-S-glutathione [mitochondria] | several | - | GSTK1 | -
(reversible) (No12) | 2.0276e-07 prot_P28161 [extracellular] + pmet_HMR_2073_REV [mitochondria] -> 2-hydroxyestrone-4-S-glutathione [mitochondria] | several | - | GSTM2 | -
(No2) | 2.8935e-08 prot_Q9H4Y5 [extracellular] + pmet_HMR_2069 [mitochondria] -> estrone-2,3-quinone [mitochondria] + GSH [mitochondria] | several | - | GSTO2 | -
(No3) | 2.8935e-08 prot_P09211 [extracellular] + pmet_HMR_2069 [mitochondria] -> estrone-2,3-quinone [mitochondria] + GSH [mitochondria] | several | - | GSTP1 | -
(No4) | 2.8935e-08 prot_Q99735 [extracellular] + pmet_HMR_2069 [mitochondria] -> estrone-2,3-quinone [mitochondria] + GSH [mitochondria] | several | - | MGST2 | -
(No5) | 2.8935e-08 prot_O43708 [extracellular] + pmet_HMR_2069 [mitochondria] -> estrone-2,3-quinone [mitochondria] + GSH [mitochondria] | several | - | GSTZ1 | -
(No6) | 2.8935e-08 prot_P0CG30 [extracellular] + pmet_HMR_2069 [mitochondria] -> estrone-2,3-quinone [mitochondria] + GSH [mitochondria] | several | - | GSTT2B | -
(No7) | 2.8935e-08 prot_O14880 [extracellular] + pmet_HMR_2069 [mitochondria] -> estrone-2,3-quinone [mitochondria] + GSH [mitochondria] | several | - | MGST3 | -
(No8) | 2.8935e-08 prot_P78417 [extracellular] + pmet_HMR_2069 [mitochondria] -> estrone-2,3-quinone [mitochondria] + GSH [mitochondria] | several | - | GSTO1 | -
(No9) | 2.8935e-08 prot_Q03013 [extracellular] + pmet_HMR_2069 [mitochondria] -> estrone-2,3-quinone [mitochondria] + GSH [mitochondria] | several | - | GSTM4 | -
(No10) | 2.8935e-08 prot_O15217 [extracellular] + pmet_HMR_2069 [mitochondria] -> estrone-2,3-quinone [mitochondria] + GSH [mitochondria] | several | - | GSTA4 | -
(No11) | 2.8935e-08 prot_Q9Y2Q3 [extracellular] + pmet_HMR_2069 [mitochondria] -> estrone-2,3-quinone [mitochondria] + GSH [mitochondria] | several | - | GSTK1 | -
(No12) | 2.8935e-08 prot_P28161 [extracellular] + pmet_HMR_2069 [mitochondria] -> estrone-2,3-quinone [mitochondria] + GSH [mitochondria] | several | - | GSTM2 | -
(arm) | 2-hydroxyestrone-1-S-glutathione -> pmet_HMR_2070 | endoplasmic reticulum | - | MGST1 or GSTO2 or GSTP1 or MGST2 or GSTT2 or GSTZ1 or GSTT2B or MGST3 or GSTO1 or GSTM4 or GSTA4 or GSTK1 or GSTM2 | -
(No1) | 2.8935e-08 prot_P10620 [extracellular] + pmet_HMR_2070 [endoplasmic reticulum] -> estrone-2,3-quinone [endoplasmic reticulum] + GSH [endoplasmic reticulum] | several | - | MGST1 | -
(reversible) (arm) | estrone-2,3-quinone + GSH -> pmet_HMR_2070_REV | endoplasmic reticulum | - | MGST1 or GSTO2 or GSTP1 or MGST2 or GSTT2 or GSTZ1 or GSTT2B or MGST3 or GSTO1 or GSTM4 or GSTA4 or GSTK1 or GSTM2 | -
(reversible) (No1) | 2.0276e-07 prot_P10620 [extracellular] + pmet_HMR_2070_REV [endoplasmic reticulum] -> 2-hydroxyestrone-1-S-glutathione [endoplasmic reticulum] | several | - | MGST1 | -
(reversible) (No2) | 2.0276e-07 prot_Q9H4Y5 [extracellular] + pmet_HMR_2070_REV [endoplasmic reticulum] -> 2-hydroxyestrone-1-S-glutathione [endoplasmic reticulum] | several | - | GSTO2 | -
(reversible) (No3) | 2.0276e-07 prot_P09211 [extracellular] + pmet_HMR_2070_REV [endoplasmic reticulum] -> 2-hydroxyestrone-1-S-glutathione [endoplasmic reticulum] | several | - | GSTP1 | -
(reversible) (No4) | 2.0276e-07 prot_Q99735 [extracellular] + pmet_HMR_2070_REV [endoplasmic reticulum] -> 2-hydroxyestrone-1-S-glutathione [endoplasmic reticulum] | several | - | MGST2 | -
(reversible) (No5) | 2.0276e-07 prot_O43708 [extracellular] + pmet_HMR_2070_REV [endoplasmic reticulum] -> 2-hydroxyestrone-1-S-glutathione [endoplasmic reticulum] | several | - | GSTZ1 | -
(reversible) (No6) | 2.0276e-07 prot_P0CG30 [extracellular] + pmet_HMR_2070_REV [endoplasmic reticulum] -> 2-hydroxyestrone-1-S-glutathione [endoplasmic reticulum] | several | - | GSTT2B | -
(reversible) (No7) | 2.0276e-07 prot_O14880 [extracellular] + pmet_HMR_2070_REV [endoplasmic reticulum] -> 2-hydroxyestrone-1-S-glutathione [endoplasmic reticulum] | several | - | MGST3 | -
(reversible) (No8) | 2.0276e-07 prot_P78417 [extracellular] + pmet_HMR_2070_REV [endoplasmic reticulum] -> 2-hydroxyestrone-1-S-glutathione [endoplasmic reticulum] | several | - | GSTO1 | -
(reversible) (No9) | 2.0276e-07 prot_Q03013 [extracellular] + pmet_HMR_2070_REV [endoplasmic reticulum] -> 2-hydroxyestrone-1-S-glutathione [endoplasmic reticulum] | several | - | GSTM4 | -
(reversible) (No10) | 2.0276e-07 prot_O15217 [extracellular] + pmet_HMR_2070_REV [endoplasmic reticulum] -> 2-hydroxyestrone-1-S-glutathione [endoplasmic reticulum] | several | - | GSTA4 | -
(reversible) (No11) | 2.0276e-07 prot_Q9Y2Q3 [extracellular] + pmet_HMR_2070_REV [endoplasmic reticulum] -> 2-hydroxyestrone-1-S-glutathione [endoplasmic reticulum] | several | - | GSTK1 | -
(reversible) (No12) | 2.0276e-07 prot_P28161 [extracellular] + pmet_HMR_2070_REV [endoplasmic reticulum] -> 2-hydroxyestrone-1-S-glutathione [endoplasmic reticulum] | several | - | GSTM2 | -
(reversible) (arm) | estrone-2,3-quinone + GSH -> pmet_HMR_2074_REV | endoplasmic reticulum | - | MGST1 or GSTO2 or GSTP1 or MGST2 or GSTT2 or GSTZ1 or GSTT2B or MGST3 or GSTO1 or GSTM4 or GSTA4 or GSTK1 or GSTM2 | -
(reversible) (No1) | 2.0276e-07 prot_P10620 [extracellular] + pmet_HMR_2074_REV [endoplasmic reticulum] -> 2-hydroxyestrone-4-S-glutathione [endoplasmic reticulum] | several | - | MGST1 | -
(arm) | 2-hydroxyestrone-4-S-glutathione -> pmet_HMR_2074 | endoplasmic reticulum | - | MGST1 or GSTO2 or GSTP1 or MGST2 or GSTT2 or GSTZ1 or GSTT2B or MGST3 or GSTO1 or GSTM4 or GSTA4 or GSTK1 or GSTM2 | -
(No1) | 2.8935e-08 prot_P10620 [extracellular] + pmet_HMR_2074 [endoplasmic reticulum] -> estrone-2,3-quinone [endoplasmic reticulum] + GSH [endoplasmic reticulum] | several | - | MGST1 | -
(arm) | 17beta-estradiol-3,4-quinone + GSH -> pmet_HMR_2097 | endoplasmic reticulum | - | MGST1 or GSTO2 or GSTP1 or MGST2 or GSTT2 or GSTZ1 or GSTT2B or MGST3 or GSTO1 or GSTM4 or GSTA4 or GSTK1 or GSTM2 | -
(No1) | 2.0276e-07 prot_P10620 [extracellular] + pmet_HMR_2097 [endoplasmic reticulum] -> 4-hydroxy-17beta-estradiol-2-S-glutathione [endoplasmic reticulum] | several | - | MGST1 | -
(reversible) (arm) | 4-hydroxy-17beta-estradiol-2-S-glutathione -> pmet_HMR_2097_REV | endoplasmic reticulum | - | MGST1 or GSTO2 or GSTP1 or MGST2 or GSTT2 or GSTZ1 or GSTT2B or MGST3 or GSTO1 or GSTM4 or GSTA4 or GSTK1 or GSTM2 | -
(reversible) (No1) | 2.8935e-08 prot_P10620 [extracellular] + pmet_HMR_2097_REV [endoplasmic reticulum] -> 17beta-estradiol-3,4-quinone [endoplasmic reticulum] + GSH [endoplasmic reticulum] | several | - | MGST1 | -
(arm) | 17beta-estradiol-2,3-quinone + GSH -> pmet_HMR_2108 | endoplasmic reticulum | - | MGST1 or GSTO2 or GSTP1 or MGST2 or GSTT2 or GSTZ1 or GSTT2B or MGST3 or GSTO1 or GSTM4 or GSTA4 or GSTK1 or GSTM2 | -
(No1) | 2.0276e-07 prot_P10620 [extracellular] + pmet_HMR_2108 [endoplasmic reticulum] -> 2-hydroxy-17beta-estradiol-4-S-glutathione [endoplasmic reticulum] | several | - | MGST1 | -
(reversible) (arm) | 2-hydroxy-17beta-estradiol-4-S-glutathione -> pmet_HMR_2108_REV | endoplasmic reticulum | - | MGST1 or GSTO2 or GSTP1 or MGST2 or GSTT2 or GSTZ1 or GSTT2B or MGST3 or GSTO1 or GSTM4 or GSTA4 or GSTK1 or GSTM2 | -
(reversible) (No1) | 2.8935e-08 prot_P10620 [extracellular] + pmet_HMR_2108_REV [endoplasmic reticulum] -> 17beta-estradiol-2,3-quinone [endoplasmic reticulum] + GSH [endoplasmic reticulum] | several | - | MGST1 | -
(arm) | 17beta-estradiol-2,3-quinone + GSH -> pmet_HMR_2112 | endoplasmic reticulum | - | MGST1 or GSTO2 or GSTP1 or MGST2 or GSTT2 or GSTZ1 or GSTT2B or MGST3 or GSTO1 or GSTM4 or GSTA4 or GSTK1 or GSTM2 | -
(No1) | 2.0276e-07 prot_P10620 [extracellular] + pmet_HMR_2112 [endoplasmic reticulum] -> 2-hydroxy-17beta-estradiol-1-S-glutathione [endoplasmic reticulum] | several | - | MGST1 | -
(reversible) (arm) | 2-hydroxy-17beta-estradiol-1-S-glutathione -> pmet_HMR_2112_REV | endoplasmic reticulum | - | MGST1 or GSTO2 or GSTP1 or MGST2 or GSTT2 or GSTZ1 or GSTT2B or MGST3 or GSTO1 or GSTM4 or GSTA4 or GSTK1 or GSTM2 | -
(reversible) (No1) | 2.8935e-08 prot_P10620 [extracellular] + pmet_HMR_2112_REV [endoplasmic reticulum] -> 17beta-estradiol-2,3-quinone [endoplasmic reticulum] + GSH [endoplasmic reticulum] | several | - | MGST1 | -
(reversible) (arm) | estrone-3,4-quinone + GSH -> pmet_HMR_2085_REV | endoplasmic reticulum | - | MGST1 or GSTO2 or GSTP1 or MGST2 or GSTT2 or GSTZ1 or GSTT2B or MGST3 or GSTO1 or GSTM4 or GSTA4 or GSTK1 or GSTM2 | -
(reversible) (No1) | 2.0276e-07 prot_P10620 [extracellular] + pmet_HMR_2085_REV [endoplasmic reticulum] -> 4-hydroxyestrone-2-S-glutathione [endoplasmic reticulum] | several | - | MGST1 | -
(arm) | 4-hydroxyestrone-2-S-glutathione -> pmet_HMR_2085 | endoplasmic reticulum | - | MGST1 or GSTO2 or GSTP1 or MGST2 or GSTT2 or GSTZ1 or GSTT2B or MGST3 or GSTO1 or GSTM4 or GSTA4 or GSTK1 or GSTM2 | -
(No1) | 2.8935e-08 prot_P10620 [extracellular] + pmet_HMR_2085 [endoplasmic reticulum] -> estrone-3,4-quinone [endoplasmic reticulum] + GSH [endoplasmic reticulum] | several | - | MGST1 | -
(No2) | 2.8935e-08 prot_Q9H4Y5 [extracellular] + pmet_HMR_2085 [endoplasmic reticulum] -> estrone-3,4-quinone [endoplasmic reticulum] + GSH [endoplasmic reticulum] | several | - | GSTO2 | -
(No3) | 2.8935e-08 prot_P09211 [extracellular] + pmet_HMR_2085 [endoplasmic reticulum] -> estrone-3,4-quinone [endoplasmic reticulum] + GSH [endoplasmic reticulum] | several | - | GSTP1 | -
(No4) | 2.8935e-08 prot_Q99735 [extracellular] + pmet_HMR_2085 [endoplasmic reticulum] -> estrone-3,4-quinone [endoplasmic reticulum] + GSH [endoplasmic reticulum] | several | - | MGST2 | -
(No5) | 2.8935e-08 prot_O43708 [extracellular] + pmet_HMR_2085 [endoplasmic reticulum] -> estrone-3,4-quinone [endoplasmic reticulum] + GSH [endoplasmic reticulum] | several | - | GSTZ1 | -
(No6) | 2.8935e-08 prot_P0CG30 [extracellular] + pmet_HMR_2085 [endoplasmic reticulum] -> estrone-3,4-quinone [endoplasmic reticulum] + GSH [endoplasmic reticulum] | several | - | GSTT2B | -
(No7) | 2.8935e-08 prot_O14880 [extracellular] + pmet_HMR_2085 [endoplasmic reticulum] -> estrone-3,4-quinone [endoplasmic reticulum] + GSH [endoplasmic reticulum] | several | - | MGST3 | -
(No8) | 2.8935e-08 prot_P78417 [extracellular] + pmet_HMR_2085 [endoplasmic reticulum] -> estrone-3,4-quinone [endoplasmic reticulum] + GSH [endoplasmic reticulum] | several | - | GSTO1 | -
(No9) | 2.8935e-08 prot_Q03013 [extracellular] + pmet_HMR_2085 [endoplasmic reticulum] -> estrone-3,4-quinone [endoplasmic reticulum] + GSH [endoplasmic reticulum] | several | - | GSTM4 | -
(No10) | 2.8935e-08 prot_O15217 [extracellular] + pmet_HMR_2085 [endoplasmic reticulum] -> estrone-3,4-quinone [endoplasmic reticulum] + GSH [endoplasmic reticulum] | several | - | GSTA4 | -
(No11) | 2.8935e-08 prot_Q9Y2Q3 [extracellular] + pmet_HMR_2085 [endoplasmic reticulum] -> estrone-3,4-quinone [endoplasmic reticulum] + GSH [endoplasmic reticulum] | several | - | GSTK1 | -
(No12) | 2.8935e-08 prot_P28161 [extracellular] + pmet_HMR_2085 [endoplasmic reticulum] -> estrone-3,4-quinone [endoplasmic reticulum] + GSH [endoplasmic reticulum] | several | - | GSTM2 | -
(reversible) (No2) | 2.0276e-07 prot_Q9H4Y5 [extracellular] + pmet_HMR_2085_REV [endoplasmic reticulum] -> 4-hydroxyestrone-2-S-glutathione [endoplasmic reticulum] | several | - | GSTO2 | -
(reversible) (No3) | 2.0276e-07 prot_P09211 [extracellular] + pmet_HMR_2085_REV [endoplasmic reticulum] -> 4-hydroxyestrone-2-S-glutathione [endoplasmic reticulum] | several | - | GSTP1 | -
(reversible) (No4) | 2.0276e-07 prot_Q99735 [extracellular] + pmet_HMR_2085_REV [endoplasmic reticulum] -> 4-hydroxyestrone-2-S-glutathione [endoplasmic reticulum] | several | - | MGST2 | -
(reversible) (No5) | 2.0276e-07 prot_O43708 [extracellular] + pmet_HMR_2085_REV [endoplasmic reticulum] -> 4-hydroxyestrone-2-S-glutathione [endoplasmic reticulum] | several | - | GSTZ1 | -
(reversible) (No6) | 2.0276e-07 prot_P0CG30 [extracellular] + pmet_HMR_2085_REV [endoplasmic reticulum] -> 4-hydroxyestrone-2-S-glutathione [endoplasmic reticulum] | several | - | GSTT2B | -
(reversible) (No7) | 2.0276e-07 prot_O14880 [extracellular] + pmet_HMR_2085_REV [endoplasmic reticulum] -> 4-hydroxyestrone-2-S-glutathione [endoplasmic reticulum] | several | - | MGST3 | -
(reversible) (No8) | 2.0276e-07 prot_P78417 [extracellular] + pmet_HMR_2085_REV [endoplasmic reticulum] -> 4-hydroxyestrone-2-S-glutathione [endoplasmic reticulum] | several | - | GSTO1 | -
(reversible) (No9) | 2.0276e-07 prot_Q03013 [extracellular] + pmet_HMR_2085_REV [endoplasmic reticulum] -> 4-hydroxyestrone-2-S-glutathione [endoplasmic reticulum] | several | - | GSTM4 | -
(reversible) (No10) | 2.0276e-07 prot_O15217 [extracellular] + pmet_HMR_2085_REV [endoplasmic reticulum] -> 4-hydroxyestrone-2-S-glutathione [endoplasmic reticulum] | several | - | GSTA4 | -
(reversible) (No11) | 2.0276e-07 prot_Q9Y2Q3 [extracellular] + pmet_HMR_2085_REV [endoplasmic reticulum] -> 4-hydroxyestrone-2-S-glutathione [endoplasmic reticulum] | several | - | GSTK1 | -
(reversible) (No12) | 2.0276e-07 prot_P28161 [extracellular] + pmet_HMR_2085_REV [endoplasmic reticulum] -> 4-hydroxyestrone-2-S-glutathione [endoplasmic reticulum] | several | - | GSTM2 | -
(reversible) (No2) | 2.8935e-08 prot_Q9H4Y5 [extracellular] + pmet_HMR_2112_REV [endoplasmic reticulum] -> 17beta-estradiol-2,3-quinone [endoplasmic reticulum] + GSH [endoplasmic reticulum] | several | - | GSTO2 | -
(reversible) (No3) | 2.8935e-08 prot_P09211 [extracellular] + pmet_HMR_2112_REV [endoplasmic reticulum] -> 17beta-estradiol-2,3-quinone [endoplasmic reticulum] + GSH [endoplasmic reticulum] | several | - | GSTP1 | -
(reversible) (No4) | 2.8935e-08 prot_Q99735 [extracellular] + pmet_HMR_2112_REV [endoplasmic reticulum] -> 17beta-estradiol-2,3-quinone [endoplasmic reticulum] + GSH [endoplasmic reticulum] | several | - | MGST2 | -
(reversible) (No5) | 2.8935e-08 prot_O43708 [extracellular] + pmet_HMR_2112_REV [endoplasmic reticulum] -> 17beta-estradiol-2,3-quinone [endoplasmic reticulum] + GSH [endoplasmic reticulum] | several | - | GSTZ1 | -
(reversible) (No6) | 2.8935e-08 prot_P0CG30 [extracellular] + pmet_HMR_2112_REV [endoplasmic reticulum] -> 17beta-estradiol-2,3-quinone [endoplasmic reticulum] + GSH [endoplasmic reticulum] | several | - | GSTT2B | -
(reversible) (No7) | 2.8935e-08 prot_O14880 [extracellular] + pmet_HMR_2112_REV [endoplasmic reticulum] -> 17beta-estradiol-2,3-quinone [endoplasmic reticulum] + GSH [endoplasmic reticulum] | several | - | MGST3 | -
(reversible) (No8) | 2.8935e-08 prot_P78417 [extracellular] + pmet_HMR_2112_REV [endoplasmic reticulum] -> 17beta-estradiol-2,3-quinone [endoplasmic reticulum] + GSH [endoplasmic reticulum] | several | - | GSTO1 | -
(reversible) (No9) | 2.8935e-08 prot_Q03013 [extracellular] + pmet_HMR_2112_REV [endoplasmic reticulum] -> 17beta-estradiol-2,3-quinone [endoplasmic reticulum] + GSH [endoplasmic reticulum] | several | - | GSTM4 | -
(reversible) (No10) | 2.8935e-08 prot_O15217 [extracellular] + pmet_HMR_2112_REV [endoplasmic reticulum] -> 17beta-estradiol-2,3-quinone [endoplasmic reticulum] + GSH [endoplasmic reticulum] | several | - | GSTA4 | -
(reversible) (No11) | 2.8935e-08 prot_Q9Y2Q3 [extracellular] + pmet_HMR_2112_REV [endoplasmic reticulum] -> 17beta-estradiol-2,3-quinone [endoplasmic reticulum] + GSH [endoplasmic reticulum] | several | - | GSTK1 | -
(reversible) (No12) | 2.8935e-08 prot_P28161 [extracellular] + pmet_HMR_2112_REV [endoplasmic reticulum] -> 17beta-estradiol-2,3-quinone [endoplasmic reticulum] + GSH [endoplasmic reticulum] | several | - | GSTM2 | -
(No2) | 2.0276e-07 prot_Q9H4Y5 [extracellular] + pmet_HMR_2112 [endoplasmic reticulum] -> 2-hydroxy-17beta-estradiol-1-S-glutathione [endoplasmic reticulum] | several | - | GSTO2 | -
(No3) | 2.0276e-07 prot_P09211 [extracellular] + pmet_HMR_2112 [endoplasmic reticulum] -> 2-hydroxy-17beta-estradiol-1-S-glutathione [endoplasmic reticulum] | several | - | GSTP1 | -
(No4) | 2.0276e-07 prot_Q99735 [extracellular] + pmet_HMR_2112 [endoplasmic reticulum] -> 2-hydroxy-17beta-estradiol-1-S-glutathione [endoplasmic reticulum] | several | - | MGST2 | -
(No5) | 2.0276e-07 prot_O43708 [extracellular] + pmet_HMR_2112 [endoplasmic reticulum] -> 2-hydroxy-17beta-estradiol-1-S-glutathione [endoplasmic reticulum] | several | - | GSTZ1 | -
(No6) | 2.0276e-07 prot_P0CG30 [extracellular] + pmet_HMR_2112 [endoplasmic reticulum] -> 2-hydroxy-17beta-estradiol-1-S-glutathione [endoplasmic reticulum] | several | - | GSTT2B | -
(No7) | 2.0276e-07 prot_O14880 [extracellular] + pmet_HMR_2112 [endoplasmic reticulum] -> 2-hydroxy-17beta-estradiol-1-S-glutathione [endoplasmic reticulum] | several | - | MGST3 | -
(No8) | 2.0276e-07 prot_P78417 [extracellular] + pmet_HMR_2112 [endoplasmic reticulum] -> 2-hydroxy-17beta-estradiol-1-S-glutathione [endoplasmic reticulum] | several | - | GSTO1 | -
(No9) | 2.0276e-07 prot_Q03013 [extracellular] + pmet_HMR_2112 [endoplasmic reticulum] -> 2-hydroxy-17beta-estradiol-1-S-glutathione [endoplasmic reticulum] | several | - | GSTM4 | -
(No10) | 2.0276e-07 prot_O15217 [extracellular] + pmet_HMR_2112 [endoplasmic reticulum] -> 2-hydroxy-17beta-estradiol-1-S-glutathione [endoplasmic reticulum] | several | - | GSTA4 | -
(No11) | 2.0276e-07 prot_Q9Y2Q3 [extracellular] + pmet_HMR_2112 [endoplasmic reticulum] -> 2-hydroxy-17beta-estradiol-1-S-glutathione [endoplasmic reticulum] | several | - | GSTK1 | -
(No12) | 2.0276e-07 prot_P28161 [extracellular] + pmet_HMR_2112 [endoplasmic reticulum] -> 2-hydroxy-17beta-estradiol-1-S-glutathione [endoplasmic reticulum] | several | - | GSTM2 | -
(reversible) (No2) | 2.8935e-08 prot_Q9H4Y5 [extracellular] + pmet_HMR_2108_REV [endoplasmic reticulum] -> 17beta-estradiol-2,3-quinone [endoplasmic reticulum] + GSH [endoplasmic reticulum] | several | - | GSTO2 | -
(reversible) (No3) | 2.8935e-08 prot_P09211 [extracellular] + pmet_HMR_2108_REV [endoplasmic reticulum] -> 17beta-estradiol-2,3-quinone [endoplasmic reticulum] + GSH [endoplasmic reticulum] | several | - | GSTP1 | -
(reversible) (No4) | 2.8935e-08 prot_Q99735 [extracellular] + pmet_HMR_2108_REV [endoplasmic reticulum] -> 17beta-estradiol-2,3-quinone [endoplasmic reticulum] + GSH [endoplasmic reticulum] | several | - | MGST2 | -
(reversible) (No5) | 2.8935e-08 prot_O43708 [extracellular] + pmet_HMR_2108_REV [endoplasmic reticulum] -> 17beta-estradiol-2,3-quinone [endoplasmic reticulum] + GSH [endoplasmic reticulum] | several | - | GSTZ1 | -
(reversible) (No6) | 2.8935e-08 prot_P0CG30 [extracellular] + pmet_HMR_2108_REV [endoplasmic reticulum] -> 17beta-estradiol-2,3-quinone [endoplasmic reticulum] + GSH [endoplasmic reticulum] | several | - | GSTT2B | -
(reversible) (No7) | 2.8935e-08 prot_O14880 [extracellular] + pmet_HMR_2108_REV [endoplasmic reticulum] -> 17beta-estradiol-2,3-quinone [endoplasmic reticulum] + GSH [endoplasmic reticulum] | several | - | MGST3 | -
(reversible) (No8) | 2.8935e-08 prot_P78417 [extracellular] + pmet_HMR_2108_REV [endoplasmic reticulum] -> 17beta-estradiol-2,3-quinone [endoplasmic reticulum] + GSH [endoplasmic reticulum] | several | - | GSTO1 | -
(reversible) (No9) | 2.8935e-08 prot_Q03013 [extracellular] + pmet_HMR_2108_REV [endoplasmic reticulum] -> 17beta-estradiol-2,3-quinone [endoplasmic reticulum] + GSH [endoplasmic reticulum] | several | - | GSTM4 | -
(reversible) (No10) | 2.8935e-08 prot_O15217 [extracellular] + pmet_HMR_2108_REV [endoplasmic reticulum] -> 17beta-estradiol-2,3-quinone [endoplasmic reticulum] + GSH [endoplasmic reticulum] | several | - | GSTA4 | -
(reversible) (No11) | 2.8935e-08 prot_Q9Y2Q3 [extracellular] + pmet_HMR_2108_REV [endoplasmic reticulum] -> 17beta-estradiol-2,3-quinone [endoplasmic reticulum] + GSH [endoplasmic reticulum] | several | - | GSTK1 | -
(reversible) (No12) | 2.8935e-08 prot_P28161 [extracellular] + pmet_HMR_2108_REV [endoplasmic reticulum] -> 17beta-estradiol-2,3-quinone [endoplasmic reticulum] + GSH [endoplasmic reticulum] | several | - | GSTM2 | -
(No2) | 2.0276e-07 prot_Q9H4Y5 [extracellular] + pmet_HMR_2108 [endoplasmic reticulum] -> 2-hydroxy-17beta-estradiol-4-S-glutathione [endoplasmic reticulum] | several | - | GSTO2 | -
(No3) | 2.0276e-07 prot_P09211 [extracellular] + pmet_HMR_2108 [endoplasmic reticulum] -> 2-hydroxy-17beta-estradiol-4-S-glutathione [endoplasmic reticulum] | several | - | GSTP1 | -
(No4) | 2.0276e-07 prot_Q99735 [extracellular] + pmet_HMR_2108 [endoplasmic reticulum] -> 2-hydroxy-17beta-estradiol-4-S-glutathione [endoplasmic reticulum] | several | - | MGST2 | -
(No5) | 2.0276e-07 prot_O43708 [extracellular] + pmet_HMR_2108 [endoplasmic reticulum] -> 2-hydroxy-17beta-estradiol-4-S-glutathione [endoplasmic reticulum] | several | - | GSTZ1 | -
(No6) | 2.0276e-07 prot_P0CG30 [extracellular] + pmet_HMR_2108 [endoplasmic reticulum] -> 2-hydroxy-17beta-estradiol-4-S-glutathione [endoplasmic reticulum] | several | - | GSTT2B | -
(No7) | 2.0276e-07 prot_O14880 [extracellular] + pmet_HMR_2108 [endoplasmic reticulum] -> 2-hydroxy-17beta-estradiol-4-S-glutathione [endoplasmic reticulum] | several | - | MGST3 | -
(No8) | 2.0276e-07 prot_P78417 [extracellular] + pmet_HMR_2108 [endoplasmic reticulum] -> 2-hydroxy-17beta-estradiol-4-S-glutathione [endoplasmic reticulum] | several | - | GSTO1 | -
(No9) | 2.0276e-07 prot_Q03013 [extracellular] + pmet_HMR_2108 [endoplasmic reticulum] -> 2-hydroxy-17beta-estradiol-4-S-glutathione [endoplasmic reticulum] | several | - | GSTM4 | -
(No10) | 2.0276e-07 prot_O15217 [extracellular] + pmet_HMR_2108 [endoplasmic reticulum] -> 2-hydroxy-17beta-estradiol-4-S-glutathione [endoplasmic reticulum] | several | - | GSTA4 | -
(No11) | 2.0276e-07 prot_Q9Y2Q3 [extracellular] + pmet_HMR_2108 [endoplasmic reticulum] -> 2-hydroxy-17beta-estradiol-4-S-glutathione [endoplasmic reticulum] | several | - | GSTK1 | -
(No12) | 2.0276e-07 prot_P28161 [extracellular] + pmet_HMR_2108 [endoplasmic reticulum] -> 2-hydroxy-17beta-estradiol-4-S-glutathione [endoplasmic reticulum] | several | - | GSTM2 | -
(reversible) (No2) | 2.8935e-08 prot_Q9H4Y5 [extracellular] + pmet_HMR_2097_REV [endoplasmic reticulum] -> 17beta-estradiol-3,4-quinone [endoplasmic reticulum] + GSH [endoplasmic reticulum] | several | - | GSTO2 | -
(reversible) (No3) | 2.8935e-08 prot_P09211 [extracellular] + pmet_HMR_2097_REV [endoplasmic reticulum] -> 17beta-estradiol-3,4-quinone [endoplasmic reticulum] + GSH [endoplasmic reticulum] | several | - | GSTP1 | -
(reversible) (No4) | 2.8935e-08 prot_Q99735 [extracellular] + pmet_HMR_2097_REV [endoplasmic reticulum] -> 17beta-estradiol-3,4-quinone [endoplasmic reticulum] + GSH [endoplasmic reticulum] | several | - | MGST2 | -
(reversible) (No5) | 2.8935e-08 prot_O43708 [extracellular] + pmet_HMR_2097_REV [endoplasmic reticulum] -> 17beta-estradiol-3,4-quinone [endoplasmic reticulum] + GSH [endoplasmic reticulum] | several | - | GSTZ1 | -
(reversible) (No6) | 2.8935e-08 prot_P0CG30 [extracellular] + pmet_HMR_2097_REV [endoplasmic reticulum] -> 17beta-estradiol-3,4-quinone [endoplasmic reticulum] + GSH [endoplasmic reticulum] | several | - | GSTT2B | -
(reversible) (No7) | 2.8935e-08 prot_O14880 [extracellular] + pmet_HMR_2097_REV [endoplasmic reticulum] -> 17beta-estradiol-3,4-quinone [endoplasmic reticulum] + GSH [endoplasmic reticulum] | several | - | MGST3 | -
(reversible) (No8) | 2.8935e-08 prot_P78417 [extracellular] + pmet_HMR_2097_REV [endoplasmic reticulum] -> 17beta-estradiol-3,4-quinone [endoplasmic reticulum] + GSH [endoplasmic reticulum] | several | - | GSTO1 | -
(reversible) (No9) | 2.8935e-08 prot_Q03013 [extracellular] + pmet_HMR_2097_REV [endoplasmic reticulum] -> 17beta-estradiol-3,4-quinone [endoplasmic reticulum] + GSH [endoplasmic reticulum] | several | - | GSTM4 | -
(reversible) (No10) | 2.8935e-08 prot_O15217 [extracellular] + pmet_HMR_2097_REV [endoplasmic reticulum] -> 17beta-estradiol-3,4-quinone [endoplasmic reticulum] + GSH [endoplasmic reticulum] | several | - | GSTA4 | -
(reversible) (No11) | 2.8935e-08 prot_Q9Y2Q3 [extracellular] + pmet_HMR_2097_REV [endoplasmic reticulum] -> 17beta-estradiol-3,4-quinone [endoplasmic reticulum] + GSH [endoplasmic reticulum] | several | - | GSTK1 | -
(reversible) (No12) | 2.8935e-08 prot_P28161 [extracellular] + pmet_HMR_2097_REV [endoplasmic reticulum] -> 17beta-estradiol-3,4-quinone [endoplasmic reticulum] + GSH [endoplasmic reticulum] | several | - | GSTM2 | -
(No2) | 2.0276e-07 prot_Q9H4Y5 [extracellular] + pmet_HMR_2097 [endoplasmic reticulum] -> 4-hydroxy-17beta-estradiol-2-S-glutathione [endoplasmic reticulum] | several | - | GSTO2 | -
(No3) | 2.0276e-07 prot_P09211 [extracellular] + pmet_HMR_2097 [endoplasmic reticulum] -> 4-hydroxy-17beta-estradiol-2-S-glutathione [endoplasmic reticulum] | several | - | GSTP1 | -
(No4) | 2.0276e-07 prot_Q99735 [extracellular] + pmet_HMR_2097 [endoplasmic reticulum] -> 4-hydroxy-17beta-estradiol-2-S-glutathione [endoplasmic reticulum] | several | - | MGST2 | -
(No5) | 2.0276e-07 prot_O43708 [extracellular] + pmet_HMR_2097 [endoplasmic reticulum] -> 4-hydroxy-17beta-estradiol-2-S-glutathione [endoplasmic reticulum] | several | - | GSTZ1 | -
(No6) | 2.0276e-07 prot_P0CG30 [extracellular] + pmet_HMR_2097 [endoplasmic reticulum] -> 4-hydroxy-17beta-estradiol-2-S-glutathione [endoplasmic reticulum] | several | - | GSTT2B | -
(No7) | 2.0276e-07 prot_O14880 [extracellular] + pmet_HMR_2097 [endoplasmic reticulum] -> 4-hydroxy-17beta-estradiol-2-S-glutathione [endoplasmic reticulum] | several | - | MGST3 | -
(No8) | 2.0276e-07 prot_P78417 [extracellular] + pmet_HMR_2097 [endoplasmic reticulum] -> 4-hydroxy-17beta-estradiol-2-S-glutathione [endoplasmic reticulum] | several | - | GSTO1 | -
(No9) | 2.0276e-07 prot_Q03013 [extracellular] + pmet_HMR_2097 [endoplasmic reticulum] -> 4-hydroxy-17beta-estradiol-2-S-glutathione [endoplasmic reticulum] | several | - | GSTM4 | -
(No10) | 2.0276e-07 prot_O15217 [extracellular] + pmet_HMR_2097 [endoplasmic reticulum] -> 4-hydroxy-17beta-estradiol-2-S-glutathione [endoplasmic reticulum] | several | - | GSTA4 | -
(No11) | 2.0276e-07 prot_Q9Y2Q3 [extracellular] + pmet_HMR_2097 [endoplasmic reticulum] -> 4-hydroxy-17beta-estradiol-2-S-glutathione [endoplasmic reticulum] | several | - | GSTK1 | -
(No12) | 2.0276e-07 prot_P28161 [extracellular] + pmet_HMR_2097 [endoplasmic reticulum] -> 4-hydroxy-17beta-estradiol-2-S-glutathione [endoplasmic reticulum] | several | - | GSTM2 | -
(No2) | 2.8935e-08 prot_Q9H4Y5 [extracellular] + pmet_HMR_2074 [endoplasmic reticulum] -> estrone-2,3-quinone [endoplasmic reticulum] + GSH [endoplasmic reticulum] | several | - | GSTO2 | -
(No3) | 2.8935e-08 prot_P09211 [extracellular] + pmet_HMR_2074 [endoplasmic reticulum] -> estrone-2,3-quinone [endoplasmic reticulum] + GSH [endoplasmic reticulum] | several | - | GSTP1 | -
(No4) | 2.8935e-08 prot_Q99735 [extracellular] + pmet_HMR_2074 [endoplasmic reticulum] -> estrone-2,3-quinone [endoplasmic reticulum] + GSH [endoplasmic reticulum] | several | - | MGST2 | -
(No5) | 2.8935e-08 prot_O43708 [extracellular] + pmet_HMR_2074 [endoplasmic reticulum] -> estrone-2,3-quinone [endoplasmic reticulum] + GSH [endoplasmic reticulum] | several | - | GSTZ1 | -
(No6) | 2.8935e-08 prot_P0CG30 [extracellular] + pmet_HMR_2074 [endoplasmic reticulum] -> estrone-2,3-quinone [endoplasmic reticulum] + GSH [endoplasmic reticulum] | several | - | GSTT2B | -
(No7) | 2.8935e-08 prot_O14880 [extracellular] + pmet_HMR_2074 [endoplasmic reticulum] -> estrone-2,3-quinone [endoplasmic reticulum] + GSH [endoplasmic reticulum] | several | - | MGST3 | -
(No8) | 2.8935e-08 prot_P78417 [extracellular] + pmet_HMR_2074 [endoplasmic reticulum] -> estrone-2,3-quinone [endoplasmic reticulum] + GSH [endoplasmic reticulum] | several | - | GSTO1 | -
(No9) | 2.8935e-08 prot_Q03013 [extracellular] + pmet_HMR_2074 [endoplasmic reticulum] -> estrone-2,3-quinone [endoplasmic reticulum] + GSH [endoplasmic reticulum] | several | - | GSTM4 | -
(No10) | 2.8935e-08 prot_O15217 [extracellular] + pmet_HMR_2074 [endoplasmic reticulum] -> estrone-2,3-quinone [endoplasmic reticulum] + GSH [endoplasmic reticulum] | several | - | GSTA4 | -
(No11) | 2.8935e-08 prot_Q9Y2Q3 [extracellular] + pmet_HMR_2074 [endoplasmic reticulum] -> estrone-2,3-quinone [endoplasmic reticulum] + GSH [endoplasmic reticulum] | several | - | GSTK1 | -
(No12) | 2.8935e-08 prot_P28161 [extracellular] + pmet_HMR_2074 [endoplasmic reticulum] -> estrone-2,3-quinone [endoplasmic reticulum] + GSH [endoplasmic reticulum] | several | - | GSTM2 | -